# Carbon fixation pathways in prokaryotes - Chlamydia trachomatis F/SotonF3
KEGG pathway ctrf00720
Organism: Chlamydia trachomatis F/SotonF3 (Prokaryotes > Bacteria > Chlamydiota > Chlamydia)
The steps and any description are KEGG's general ones. This genome's genes are matched to them by orthology.
Only part of this genome's gene assignments is listed here.
Class: Metabolism > Energy metabolism

## Reactions
* Acetyl-CoA => Malonyl-CoA. ATP + Acetyl-CoA + HCO3- <=> ADP + Orthophosphate + Malonyl-CoA (R00742, EC 6.4.1.2). Catalysed by acetyl-CoA carboxylase, biotin carboxylase subunit: SOTONF3_00126; acetyl-CoA carboxylase carboxyl transferase subunit alpha: SOTONF3_00274; acetyl-CoA carboxylase carboxyl transferase subunit beta: SOTONF3_00302.
* Succinate <=> Fumarate. Quinone + Succinate <=> Hydroquinone + Fumarate (R02164, EC 1.3.5.1). Catalysed by succinate dehydrogenase flavoprotein subunit: SOTONF3_00624; succinate dehydrogenase iron-sulfur subunit: SOTONF3_00623.
* Fumarate <=> (S)-Malate. (S)-Malate <=> Fumarate + H2O (R01082, EC 4.2.1.2). Catalysed by fumarate hydratase, class II: SOTONF3_00914.
* Oxaloacetate => (S)-Malate. (S)-Malate + NAD+ <=> Oxaloacetate + NADH + H+ (R00342, EC 1.1.1.37). Catalysed by malate dehydrogenase: SOTONF3_00395.
* Succinate => Succinyl-CoA. ATP + Succinate + CoA <=> ADP + Orthophosphate + Succinyl-CoA (R00405, EC 6.2.1.5). Catalysed by succinyl-CoA synthetase alpha subunit: SOTONF3_00879; succinyl-CoA synthetase beta subunit: SOTONF3_00878.
* 10-Formyltetrahydrofolate => 5,10-Methenyltetrahydrofolate. 5,10-Methenyltetrahydrofolate + H2O <=> 10-Formyltetrahydrofolate + H+ (R01655, EC 3.5.4.9). Catalysed by methylenetetrahydrofolate dehydrogenase (NADP+) / methenyltetrahydrofolate cyclohydrolase: SOTONF3_00082.
* 5,10-Methenyltetrahydrofolate => 5,10-Methylenetetrahydrofolate. 5,10-Methylenetetrahydrofolate + NADP+ <=> 5,10-Methenyltetrahydrofolate + NADPH (R01220, EC 1.5.1.5). Catalysed by methylenetetrahydrofolate dehydrogenase (NADP+) / methenyltetrahydrofolate cyclohydrolase: SOTONF3_00082.
